A KEGG organism pathway
Organism: Streptococcus pneumoniae SPNA45 (serotype 3) (Prokaryotes > Bacteria > Bacilli > Streptococcus)
The steps and any description are KEGG's general ones. This genome's genes are matched to them by orthology.

Interactions and regulation (reference wiring, genes placed by orthology)
* SPNA45_00010 [ampC] inhibits beta-Lactam antibiotics.
* beta-Lactam antibiotics inhibits pbp1A, pbp1B, pbp2A, penA and pbp2x.
* beta-Lactam antibiotics indirectly activates SPNA45_00693 [oppA] group (SPNA45_00693 [oppA], SPNA45_00360 [oppA], SPNA45_00361 [oppB], SPNA45_00362 [oppC], SPNA45_00363 [oppD], SPNA45_00364 [oppF]).

Genes
* SPNA45_00010: putative exported protein [K01467; EC 3.5.2.6]
* SPNA45_00693: putative extracellular oligopeptide-binding protein [K15580]
* SPNA45_00360: putative extracellular oligopeptide-binding protein [K15580]
* SPNA45_00361: putative oligopeptide transporter permease protein [K15581]
* SPNA45_00362: putative oligopeptide transporter permease protein [K15582]
* SPNA45_00363: putative oligopeptide transporter ATP-binding protein [K15583]
* SPNA45_00364: putative oligopeptide transporter ATP-binding protein [K10823]
* pbp1A (SPNA45_01681): putative penicillin-binding protein 1A [K05366; EC 2.4.99.28, 3.4.16.4]
* pbp1B (SPNA45_00112): penicillin-binding protein 1B [K03693]
* pbp2A (SPNA45_00209): penicillin-binding protein 2a [K12555; EC 2.4.99.28, 3.4.16.4]
* penA (SPNA45_00568): penicillin-binding protein 2b [K00687]
* pbp2x (SPNA45_01702): Penicillin binding protein 2x [K12556]

Name of this pathway: beta-Lactam resistance - Streptococcus pneumoniae SPNA45 (serotype 3)
KEGG pathway snu01501
Class: Human Diseases > Drug resistance: antimicrobial
